KBase model GCF_000213255.1: Histidine metabolism
Organism: Mahella australiensis 50-1 BON
11 reactions and 10 genes.
The model file names no subsystems; reactions are grouped by the subsystem or pathway that their identifiers have in BiGG, VMH, KEGG or MetaCyc, so a group may be only a fragment of its pathway.

1. 5-Amino-2-oxopentanoate:2-oxoglutarate aminotransferase (rxn02320_c0), EC 2.6.1.9
   2-Oxoglutarate + L-histidinol-phosphate <=> L-Glutamate + imidazole acetol-phosphate  (cytosol)
   Genes: MAHAU_RS08675

2. 1-(5-phospho-D-ribosyl)-ATP:diphosphate phospho-alpha-D-ribosyl-transferase (rxn00789_c0), EC 2.4.2.17
   ATP + PRPP => PPi + H+ + Phosphoribosyl-ATP  (cytosol)
   Genes: MAHAU_RS01285

3. Phosphoribosyl-ATP pyrophosphohydrolase (rxn02834_c0), EC 3.6.1.31
   H2O + Phosphoribosyl-ATP => PPi + 2 H+ + Phosphoribosyl-AMP  (cytosol)
   Genes: MAHAU_RS01315

4. 1-(5-phospho-D-ribosyl)-AMP 1,6-hydrolase (rxn02835_c0), EC 3.5.4.19
   H2O + Phosphoribosyl-AMP <=> phosphoribosylformiminoaicar-phosphate  (cytosol)
   Genes: MAHAU_RS01315

5. N-(5'-Phospho-D-ribosylformimino)-5-amino-1- (5''-phospho-D-ribosyl)-4-imidazolecarboxamide ketol-isomerase (rxn03175_c0), EC 5.3.1.16
   H+ + phosphoribosylformiminoaicar-phosphate <=> phosphoribulosylformimino-AICAR-phosphate  (cytosol)
   Genes: MAHAU_RS01305

6. Imidazole-glycerol-3-phosphate synthase (rxn03135_c0), EC 2.4.2.-, 4.1.3.-, 4.3.2.10
   L-Glutamine + phosphoribulosylformimino-AICAR-phosphate => L-Glutamate + 2 H+ + D-erythro-imidazol-glycerol-phosphate + AICAR  (cytosol)
   Genes: MAHAU_RS01310 and MAHAU_RS01300

7. D-erythro-1-(Imidazol-4-yl)glycerol 3-phosphate hydro-lyase (rxn02473_c0), EC 4.2.1.19
   D-erythro-imidazol-glycerol-phosphate => H2O + imidazole acetol-phosphate  (cytosol)
   Genes: MAHAU_RS01295

8. L-Histidinol-phosphate phosphohydrolase (rxn02160_c0), EC 3.1.3.15
   H2O + L-histidinol-phosphate => Phosphate + L-Histidinol  (cytosol)
   Genes: MAHAU_RS01270

9. L-Histidinol:NAD+ oxidoreductase (rxn02159_c0), EC 1.1.1.23
   NAD + L-Histidinol <=> NADH + H+ + L-Histidinal  (cytosol)
   Genes: MAHAU_RS01290

10. L-Histidinal:NAD+ oxidoreductase (rxn00863_c0), EC 1.1.1.23
   H2O + NAD + L-Histidinal => NADH + 2 H+ + L-Histidine  (cytosol)
   Genes: MAHAU_RS01290

11. Imidazole acetaldehyde:NAD+ oxidoreductase (rxn02853_c0), EC 1.2.1.3
   H2O + NAD + Imidazole acetaldehyde => NADH + 2 H+ + 4-Imidazoleacetate  (cytosol)
   Genes: MAHAU_RS06545